Transport in Desulfovibrio desulfuricans
Subsystem of Desulfovibrio desulfuricans G20 (ModelSEED/ProjectNotebooks), a genome-scale metabolic model of Desulfovibrio desulfuricans. It holds 85 reactions and 76 genes.
The model file names no subsystems; reactions are grouped by the subsystem or pathway that their identifiers have in BiGG, VMH, KEGG or MetaCyc, so a group may be only a fragment of its pathway.

- H2O [cytosol] + ATP [cytosol] + L-Valine [extracellular space] => Phosphate [cytosol] + ADP [cytosol] + H+ [cytosol] + L-Valine [cytosol]. L-Valine-ABC transport (EC 3.6.3.22), encoded by peg_330 or peg_331 or peg_332 or peg_1052 or peg_333 or peg_1048 or peg_305 or peg_1049 or peg_1051 or peg_1050.
- H2O [cytosol] + ATP [cytosol] + Putrescine [extracellular space] => Phosphate [cytosol] + ADP [cytosol] + Putrescine [cytosol] + H+ [cytosol]. Putrescine-ABC transport (EC 3.6.3.31), encoded by peg_2555 and peg_2558 and peg_2557 and peg_2556.
- H2O [cytosol] + ATP [cytosol] + L-Glutamine [extracellular space] => L-Glutamine [cytosol] + Phosphate [cytosol] + ADP [cytosol] + H+ [cytosol]. L-Glutamine-ABC transport (EC 3.6.3.21, 7.4.2.1), encoded by peg_824.
- H2O [cytosol] + ATP [cytosol] + L-Leucine [extracellular space] => L-Leucine [cytosol] + Phosphate [cytosol] + ADP [cytosol] + H+ [cytosol]. L-Leucine-ABC transport (EC 3.6.3.22), encoded by peg_330 or peg_331 or peg_332 or peg_1052 or peg_333 or peg_1048 or peg_305 or peg_1049 or peg_1051 or peg_1050.
- H2O [cytosol] + Vitamin B12 [extracellular space] + ATP [cytosol] => Phosphate [cytosol] + ADP [cytosol] + H+ [cytosol] + Vitamin B12 [cytosol]. Vitamin ABC transport, encoded by peg_3512 and peg_3578.
- crotonobetaine [extracellular space] + H2O [cytosol] + ATP [cytosol] => crotonobetaine [cytosol] + Phosphate [cytosol] + ADP [cytosol] + H+ [cytosol]. Crotono-betaine ABC transport, encoded by peg_440.
- Butyro-betaine [extracellular space] + H2O [cytosol] + ATP [cytosol] => Phosphate [cytosol] + ADP [cytosol] + Butyro-betaine [cytosol] + H+ [cytosol]. Butyro-betaine ABC transport, encoded by peg_440.
- H2O [cytosol] + ATP [cytosol] + Thiamin [extracellular space] => Thiamin [cytosol] + Phosphate [cytosol] + ADP [cytosol] + H+ [cytosol]. Thiamin-ABC transport (EC 7.6.2.p), encoded by GAP.
- H2O [cytosol] + ATP [cytosol] + L-Isoleucine [extracellular space] => L-Isoleucine [cytosol] + Phosphate [cytosol] + ADP [cytosol] + H+ [cytosol]. L-Isoleucine-ABC transport (EC 3.6.3.22), encoded by peg_330 or peg_331 or peg_332 or peg_1052 or peg_333 or peg_1048 or peg_305 or peg_1049 or peg_1051 or peg_1050.
- H2O [cytosol] + ATP [cytosol] + Spermidine [extracellular space] => Phosphate [cytosol] + ADP [cytosol] + H+ [cytosol] + Spermidine [cytosol]. Spermidine-ABC transport (EC 3.6.3.31), encoded by peg_2555 and peg_2558 and peg_2557 and peg_2556.
- BET [extracellular space] + H2O [cytosol] + ATP [cytosol] => Phosphate [cytosol] + ADP [cytosol] + BET [cytosol] + H+ [cytosol]. Betaine-ABC transport (EC 3.A.1.12.-), encoded by peg_440.
- BET [extracellular space] + H+ [extracellular space] <=> BET [cytosol] + H+ [cytosol]. betaine (glycine betaine) transport in/out via proton symport (EC 2.A.1.6.-), encoded by peg_3245.
- K+ [cytosol] + H+ [extracellular space] <=> K+ [extracellular space] + H+ [cytosol]. potassium transport out via proton antiport (EC 2.A.37.-.-), encoded by peg_2243 or peg_2313 or peg_2312 or peg_240 or peg_241.
- H2O [cytosol] + Phosphate [extracellular space] + ATP [cytosol] <=> 2 Phosphate [cytosol] + ADP [cytosol] + H+ [cytosol]. Orthophosphate-ABC transport (EC 3.6.3.27, 3.A.1.7.-, 7.3.2.1), encoded by peg_891 and peg_890 and peg_2744.
- H2O [cytosol] + ATP [cytosol] + Mn2+ [extracellular space] => Phosphate [cytosol] + ADP [cytosol] + Mn2+ [cytosol] + H+ [cytosol]. Manganese-ABC transport (EC 3.6.3.35, 3.A.1.15.-, 7.2.2.c), encoded by GAP.
- Zn2+ [extracellular space] + H2O [cytosol] + ATP [cytosol] => Zn2+ [cytosol] + Phosphate [cytosol] + ADP [cytosol] + H+ [cytosol]. Zinc-ABC transport (EC 3.A.1.15.-, 7.2.2.s), encoded by peg_2166 and peg_2165 and peg_2164.
- Formate [cytosol] + Ubiquinone-8 [cytosol] + 3 H+ [cytosol] => Ubiquinol-8 [cytosol] + 2 H+ [extracellular space] + CO2 [cytosol]. formate dehydrogenase (quinone-8: 2 protons) (EC 1.2.2.1), encoded by peg_141 or peg_471 or peg_3777 or peg_3778.
- Ubiquinol-8 [cytosol] + 2.5 H+ [cytosol] + 0.5 O2 [cytosol] => H2O [cytosol] + 2.5 H+ [extracellular space] + Ubiquinone-8 [cytosol]. cytochrome oxidase bo3 (ubiquinol-8: 2.5 protons), encoded by peg_2892 and peg_2935.
- Ubiquinone-8 [cytosol] + 2 H+ [cytosol] + H2 [cytosol] => Ubiquinol-8 [cytosol] + 2 H+ [extracellular space]. hydrogenase (ubiquinone-8: 2 protons) (EC 1.18.99.1), encoded by peg_2892 or peg_2459 or peg_2458.
- 2-Demethylmenaquinone 8 [cytosol] + 2 H+ [cytosol] + H2 [cytosol] => 2 H+ [extracellular space] + 2-Demethylmenaquinol 8 [cytosol]. Hydrogenase (Demethylmenaquinone-8: 2 protons) (EC 1.18.99.1), encoded by peg_2459 and peg_2458.
- Pb [cytosol] + H2O [cytosol] + ATP [cytosol] => Phosphate [cytosol] + ADP [cytosol] + H+ [cytosol] + Pb [extracellular space]. Lead (Pb+2) ABC transporter, encoded by peg_1678.
- Hg2+ [cytosol] + H2O [cytosol] + ATP [cytosol] => Phosphate [cytosol] + ADP [cytosol] + H+ [cytosol] + Hg2+ [extracellular space]. Mercury (Hg+2) ABC transporter, encoded by peg_1678.
- H2O [cytosol] + ATP [cytosol] + fe3 [extracellular space] => Phosphate [cytosol] + fe3 [cytosol] + ADP [cytosol] + H+ [cytosol]. Fe3+-ABC transport (EC 3.6.3.30, 7.2.2.e), encoded by UNIVERSAL.
- Uracil [extracellular space] + H+ [extracellular space] <=> Uracil [cytosol] + H+ [cytosol]. Uracil ion-coupled transport (EC 2.A.40.-.-), encoded by peg_656.
- H2O [cytosol] + Mg [extracellular space] + ATP [cytosol] => Mg [cytosol] + Phosphate [cytosol] + ADP [cytosol] + H+ [cytosol]. magnesium transport via ABC system (EC 3.6.3.2, 7.2.2.m), encoded by UNIVERSAL.
- H+ [extracellular space] + L-Lactate [extracellular space] <=> L-Lactate [cytosol] + H+ [cytosol]. L-lactate reversible transport via proton symport, encoded by peg_903 or peg_3002.
- Na+ [extracellular space] + PAN [extracellular space] <=> PAN [cytosol] + Na+ [cytosol]. Pantothenate sodium symporter, encoded by peg_3376.
- Mg [extracellular space] => Mg [cytosol]. magnesium transport in/out via permease (no H+) (EC 1.A.35.-.-), encoded by peg_1976 or peg_1159.
- Cbl [extracellular space] + H2O [cytosol] + ATP [cytosol] => Cbl [cytosol] + Phosphate [cytosol] + ADP [cytosol] + H+ [cytosol]. Cob(1)alamin transport via ABC system (EC 3.6.3.33), encoded by peg_3512 and peg_3578.
- H+ [extracellular space] + Myristic acid [extracellular space] <=> H+ [cytosol] + Myristic acid [cytosol]. Tetradecanoate transport via proton symport, encoded by peg_1849.
- H+ [extracellular space] + Palmitate [extracellular space] <=> Palmitate [cytosol] + H+ [cytosol]. Hexadecanoate transport via proton symport, encoded by peg_1849.
- H+ [extracellular space] + ocdca [extracellular space] <=> ocdca [cytosol] + H+ [cytosol]. Octadecanoate transport via proton symport, encoded by peg_1849.
- H+ [extracellular space] + XAN [extracellular space] <=> XAN [cytosol] + H+ [cytosol]. Xanthine ion-coupled transport (EC 2.A.40.-.-), encoded by peg_7.
- H+ [extracellular space] + 2-keto-3-deoxygluconate [extracellular space] <=> 2-keto-3-deoxygluconate [cytosol] + H+ [cytosol]. 2-dehydro-3-deoxy-D-gluconate transport via proton symport, reversible, encoded by peg_785.
- Na+ [extracellular space] + H+ [cytosol] <=> H+ [extracellular space] + Na+ [cytosol]. Proton sodium antiport, encoded by peg_2001 and peg_998.
- K+ [extracellular space] <=> K+ [cytosol]. Potassium uptake (EC 1.A.1.-.-), encoded by peg_2685.
- Na+ [extracellular space] + L-Proline [extracellular space] <=> L-Proline [cytosol] + Na+ [cytosol]. Na+:proline symport, encoded by peg_1711.
- BIOT [extracellular space] + H2O [cytosol] + ATP [cytosol] => BIOT [cytosol] + Phosphate [cytosol] + ADP [cytosol] + H+ [cytosol]. Biotin ABC transporter, encoded by peg_2976.
- NH3 [extracellular space] <=> NH3 [cytosol]. Ammonia transport via diffusion, encoded by peg_3699 or peg_634.
- CO2 [extracellular space] <=> CO2 [cytosol]. CO2 transport via diffusion, spontaneous (no gene).
- O2 [extracellular space] <=> O2 [cytosol]. O2 transport via diffusion, spontaneous (no gene).
- Urea [extracellular space] <=> Urea [cytosol]. Urea transport via facilitate diffusion, spontaneous (no gene).
- H+ [extracellular space] + Sulfate [extracellular space] <=> Sulfate [cytosol] + H+ [cytosol]. sulfate transport in via proton symport (EC 2.A.53.-.-), encoded by peg_931.
- H+ [extracellular space] + Succinate [extracellular space] <=> Succinate [cytosol] + H+ [cytosol]. succinate transporter in/out via proton symport (EC 2.A.56.-.-), encoded by peg_2254 or peg_1258 or peg_82.
- H2O [cytosol] + 2 Ca2+ [cytosol] + ATP [cytosol] <=> Phosphate [cytosol] + H+ [extracellular space] + ADP [cytosol] + 2 Ca2+ [extracellular space]. Ca ATPase, encoded by GAP.
- Glycolate [extracellular space] + H+ [extracellular space] <=> H+ [cytosol] + Glycolate [cytosol]. Glycolate transport via proton symport, encoded by peg_3002.
- Co2+ [extracellular space] => Co2+ [cytosol]. cobalt transport in/out via permease (no H+), encoded by peg_1976.
- Cl- [extracellular space] <=> Cl- [cytosol]. chlorideion transport out via diffusion, encoded by peg_1820 or peg_2336.
- H2O [cytosol] + ATP [cytosol] + Gly-Phe [extracellular space] => Phosphate [cytosol] + ADP [cytosol] + Gly-Phe [cytosol]. Gly-Phe ABC transporters (EC 3.A.1.5.-), encoded by peg_2670 or peg_1359 or peg_1358 or peg_1703 or peg_1989.
- H+ [extracellular space] + Choline [extracellular space] => H+ [cytosol] + Choline [cytosol]. choline transport via proton symport, encoded by peg_3245.
- H2O [cytosol] + ATP [cytosol] + Gly-Tyr [extracellular space] => Gly-Tyr [cytosol] + Phosphate [cytosol] + ADP [cytosol]. Gly-Try ABC transporters (EC 3.A.1.5.-), encoded by peg_2670 or peg_1359 or peg_1358 or peg_1703 or peg_1989.
- H2O [cytosol] + ATP [cytosol] + Gly-Cys [extracellular space] => Phosphate [cytosol] + ADP [cytosol] + Gly-Cys [cytosol]. Gly-Cys ABC transporters (EC 3.A.1.5.-), encoded by peg_2670 or peg_1359 or peg_1358 or peg_1703 or peg_1989.
- H2O [cytosol] + ATP [cytosol] + Gly-Leu [extracellular space] => Gly-Leu [cytosol] + Phosphate [cytosol] + ADP [cytosol]. Gly-Leu ABC transporters (EC 3.A.1.5.-), encoded by peg_2670 or peg_1359 or peg_1358 or peg_1703 or peg_1989.
- ARSENOBETAINE [extracellular space] + H2O [cytosol] + ATP [cytosol] => Phosphate [cytosol] + ADP [cytosol] + H+ [cytosol] + ARSENOBETAINE [cytosol]. arsenobetaine transport in via ABC system, encoded by peg_440.
- 2 Cytochrome c2+ [cytosol] + 6 H+ [cytosol] + 0.5 O2 [cytosol] <=> H2O [cytosol] + 4 H+ [extracellular space] + 2 Cytochrome c3+ [cytosol]. cytochrome-c oxidase (H+/e- = 2) (EC 1.9.3.1), encoded by peg_1135 and peg_1134 and peg_1137.
- H+ [extracellular space] + Fumarate [extracellular space] <=> Fumarate [cytosol] + H+ [cytosol]. fumarate transport in/out via proton symport (EC 2.A.56.-.-), encoded by peg_2254 or peg_1258 or peg_82.
- Phosphate [cytosol] + H+ [cytosol] => Phosphate [extracellular space] + H+ [extracellular space]. PIt6 (EC 2.A.20.-.-), encoded by peg_2483.
- H2O [cytosol] => H2O [extracellular space]. H2Ot5, spontaneous (no gene).
- Fe2+ [extracellular space] + H2O [cytosol] + ATP [cytosol] => Fe2+ [cytosol] + Phosphate [cytosol] + ADP [cytosol] + H+ [cytosol]. iron (II) transport via ABC system, encoded by peg_1373 or peg_2956.
- H+ [extracellular space] + Glycine [extracellular space] <=> Glycine [cytosol] + H+ [cytosol]. glycine transport in/out via proton symport (EC 2.A.3.1.-), encoded by peg_3245.
- Vitamin B12r [extracellular space] + H2O [cytosol] + ATP [cytosol] => Phosphate [cytosol] + ADP [cytosol] + H+ [cytosol] + Vitamin B12r [cytosol]. Cobalamin uptake in via ABC transport (EC 3.6.3.33), encoded by peg_3512 and peg_3578.
- H2O [cytosol] + Cd2+ [cytosol] + ATP [cytosol] => Phosphate [cytosol] + Cd2+ [extracellular space] + ADP [cytosol] + H+ [cytosol]. cadmium transport out via ABC system (EC 3.6.3.3, 3.6.3.46, 3.A.3.-.-), encoded by peg_1678.
- Ala-Gln [extracellular space] + H2O [cytosol] + ATP [cytosol] => Phosphate [cytosol] + ADP [cytosol] + H+ [cytosol] + Ala-Gln [cytosol]. Dipeptide transport via ABC system (ala-gln) (EC 3.6.3.23, 3.A.1.5.-), encoded by peg_2670 or peg_1359 or peg_1358 or peg_1703 or peg_1989.
- H2O [cytosol] + ATP [cytosol] + ala-L-glu-L [extracellular space] => ala-L-glu-L [cytosol] + Phosphate [cytosol] + ADP [cytosol] + H+ [cytosol]. Dipeptide transport via ABC system (ala-glu) (EC 3.A.1.5.-), encoded by peg_2670 or peg_1359 or peg_1358 or peg_1703 or peg_1989.
- H2O [cytosol] + ATP [cytosol] + L-alanylglycine [extracellular space] => L-alanylglycine [cytosol] + Phosphate [cytosol] + ADP [cytosol] + H+ [cytosol]. Dipeptide transport via ABC system (ala-gly) (EC 3.6.3.23, 3.A.1.5.-), encoded by peg_2670 or peg_1359 or peg_1358 or peg_1703 or peg_1989.
- H2O [cytosol] + ATP [cytosol] + Ala-His [extracellular space] => Ala-His [cytosol] + Phosphate [cytosol] + ADP [cytosol] + H+ [cytosol]. Dipeptide transport via ABC system (ala-his) (EC 3.6.3.23, 3.A.1.5.-), encoded by peg_2670 or peg_1359 or peg_1358 or peg_1703 or peg_1989.
- L-Tyrosine [extracellular space] + H+ [extracellular space] <=> L-Tyrosine [cytosol] + H+ [cytosol]. TYRt6 (EC 2.A.3.1.-), encoded by peg_3239.
- Thyminose [extracellular space] + H2O [cytosol] + ATP [cytosol] => Phosphate [cytosol] + Thyminose [cytosol] + ADP [cytosol] + H+ [cytosol]. Deoxyribose transport via ABC system (EC 3.6.3.17), encoded by peg_716.
- H2O [cytosol] + ATP [cytosol] + Ala-Leu [extracellular space] => Phosphate [cytosol] + ADP [cytosol] + Ala-Leu [cytosol] + H+ [cytosol]. Dipeptide transport via ABC system (ala-leu) (EC 3.6.3.23, 3.A.1.5.-), encoded by peg_2670 or peg_1359 or peg_1358 or peg_1703 or peg_1989.
- H2O [cytosol] + ATP [cytosol] + ala-L-Thr-L [extracellular space] => Phosphate [cytosol] + ADP [cytosol] + H+ [cytosol] + ala-L-Thr-L [cytosol]. Dipeptide transport via ABC system (ala-thr) (EC 3.A.1.5.-), encoded by peg_2670 or peg_1359 or peg_1358 or peg_1703 or peg_1989.
- H2O [cytosol] + ATP [cytosol] + gly-asn-L [extracellular space] => gly-asn-L [cytosol] + Phosphate [cytosol] + ADP [cytosol] + H+ [cytosol]. Dipeptide transport via ABC system (gly-asn) (EC 3.A.1.5.-), encoded by peg_2670 or peg_1359 or peg_1358 or peg_1703 or peg_1989.
- H2O [cytosol] + ATP [cytosol] + Gly-Gln [extracellular space] => Phosphate [cytosol] + ADP [cytosol] + Gly-Gln [cytosol] + H+ [cytosol]. Dipeptide transport via ABC system (gly-gln) (EC 3.6.3.23, 3.A.1.5.-), encoded by peg_2670 or peg_1359 or peg_1358 or peg_1703 or peg_1989.
- H2O [cytosol] + ATP [cytosol] + gly-asp-L [extracellular space] => Phosphate [cytosol] + ADP [cytosol] + gly-asp-L [cytosol] + H+ [cytosol]. Dipeptide transport via ABC system (gly-asp) (EC 3.6.3.23), encoded by peg_2670 or peg_1359 or peg_1358 or peg_1703 or peg_1989.
- H2O [cytosol] + gly-pro-L [extracellular space] + ATP [cytosol] => gly-pro-L [cytosol] + Phosphate [cytosol] + ADP [cytosol] + H+ [cytosol]. Dipeptide transport via ABC system (gly-pro-L) (EC 3.A.1.5.-), encoded by peg_2670 or peg_1359 or peg_1358 or peg_1703 or peg_1989.
- H2O [cytosol] + ATP [cytosol] + Cys-Gly [extracellular space] => Phosphate [cytosol] + Cys-Gly [cytosol] + ADP [cytosol] + H+ [cytosol]. Dipeptide transport via ABC system (cgly) (EC 3.6.3.23, 3.A.1.5.-), encoded by peg_2670 or peg_1359 or peg_1358 or peg_1703 or peg_1989.
- H2O [cytosol] + ATP [cytosol] + ala-L-asp-L [extracellular space] => Phosphate [cytosol] + ADP [cytosol] + ala-L-asp-L [cytosol] + H+ [cytosol]. Dipeptide transport via ABC system (ala-asp) (EC 3.6.3.23, 3.A.1.5.-), encoded by peg_2670 or peg_1359 or peg_1358 or peg_1703 or peg_1989.
- H2O [cytosol] + ATP [cytosol] + gly-glu-L [extracellular space] => Phosphate [cytosol] + ADP [cytosol] + gly-glu-L [cytosol] + H+ [cytosol]. Dipeptide transport via ABC system (gly-glu), encoded by peg_2670 or peg_1359 or peg_1358 or peg_1703 or peg_1989.
- H2O [cytosol] + ATP [cytosol] + Gly-Met [extracellular space] => Gly-Met [cytosol] + Phosphate [cytosol] + ADP [cytosol] + H+ [cytosol]. Dipeptide transport via ABC system (gly-met) (EC 3.6.3.23, 3.A.1.5.-), encoded by peg_2670 or peg_1359 or peg_1358 or peg_1703 or peg_1989.
- met-L-ala-L [extracellular space] + H2O [cytosol] + ATP [cytosol] => met-L-ala-L [cytosol] + Phosphate [cytosol] + ADP [cytosol] + H+ [cytosol]. Dipeptide transport via ABC system (met-ala) (EC 3.A.1.5.-), encoded by peg_2670 or peg_1359 or peg_1358 or peg_1703 or peg_1989.
- D-Ribose [extracellular space] + H2O [cytosol] + ATP [cytosol] => Phosphate [cytosol] + D-Ribose [cytosol] + ADP [cytosol] + H+ [cytosol]. D-Ribose ABC transport (EC 3.6.3.17), encoded by peg_716.
- H2O [cytosol] + ATP [cytosol] + D-Ribose [cytosol] => D-Ribose [extracellular space] + Phosphate [cytosol] + ADP [cytosol] + H+ [cytosol]. D-ribose transport out via ABC system (EC 3.A.1.2.-), encoded by peg_716.
- Menaquinone 8 [cytosol] + 2 H+ [cytosol] + H2 [cytosol] => 2 H+ [extracellular space] + Menaquinol 8 [cytosol]. Hydrogenase (menaquinone8: 2 protons) (EC 1.18.99.1), encoded by peg_2459 and peg_2458.
- 2 H+ [cytosol] + 0.5 O2 [cytosol] + Menaquinol 8 [cytosol] => H2O [cytosol] + 2 H+ [extracellular space] + Menaquinone 8 [cytosol]. cytochrome oxidase bd (menaquinol-8: 2 protons), encoded by peg_2892 and peg_2935.
- H2O [cytosol] + ATP [cytosol] + Cu2+ [extracellular space] => Phosphate [cytosol] + ADP [cytosol] + H+ [cytosol] + Cu2+ [cytosol]. Copper transport via ABC system, encoded by peg_1678.
- H2O [cytosol] + ATP [cytosol] + Cu2+ [cytosol] => Phosphate [cytosol] + ADP [cytosol] + Cu2+ [extracellular space] + H+ [cytosol]. Copper export via ATPase (EC 3.6.3.-, 3.6.3.4, 3.A.3.-.-), encoded by peg_1678.